Tryptophan metabolism in an organism or community that the file does not name
Subsystem of SRR9275304.asm1 (Gibbons-Lab/2021_microbiome_course_data), a genome-scale metabolic model of an organism or community that the file does not name. It holds 3 reactions and 5 genes.
The model file names no subsystems; reactions are grouped by the subsystem or pathway that their identifiers have in BiGG, VMH, KEGG or MetaCyc, so a group may be only a fragment of its pathway.

1. Aldehyde dehydrogenase (indole-3-acetaldehyde, NAD) (ALDD20x), EC 1.2.1.3
   H2O + Indole 3 acetaldehyde + Nicotinamide adenine dinucleotide → 2 H+ + Indole 3 acetate + Nicotinamide adenine dinucleotide - reduced  (cytosol)
   Genes: k141_38_31
   Rhea 30867, 30868; KEGG R02678; MetaNetX MNXR95744

2. ODH2E
   2 Oxoadipate + Coenzyme A + Nicotinamide adenine dinucleotide → CO2 + Glutaryl-CoA mitochondria + Nicotinamide adenine dinucleotide - reduced  (cytosol)

3. Tryptophan transaminase (TRPTA), EC 2.6.1.27
   2-Oxoglutarate + L-Tryptophan ⇌ L-Glutamate + Indolepyruvate  (cytosol)
   Genes: k141_1_20 or k141_37_17 or k141_38_12 or k141_70_34
   Rhea 14093, 14094; KEGG R00684; MetaNetX MNXR104947